Galactose metabolism in an organism or community that the file does not name
Subsystem of SRR9220241.asm1 (Gibbons-Lab/2021_microbiome_course_data), a genome-scale metabolic model of an organism or community that the file does not name. It holds 3 reactions and 2 genes.
The model file names no subsystems; reactions are grouped by the subsystem or pathway that their identifiers have in BiGG, VMH, KEGG or MetaCyc, so a group may be only a fragment of its pathway.

1. Galactose-6-phosphate isomerase
   D-Galactose 6-phosphate ⇌ D-Tagatose 6-phosphate  (cytosol)

2. Galactose 1 phosphate uridylyltransferase, EC 2.7.7.10, 2.7.7.64
   Alpha-D-Galactose 1-phosphate + H+ + UTP ⇌ Diphosphate + UDPgalactose  (cytosol)
   Genes: k141_7_56

3. Raffinose galactohydrolase, EC 3.2.1.22
   H2O + Raffinose → D-Galactose + Sucrose  (cytosol)
   Genes: k141_12_10

Genes: k141_7_56, k141_12_10